Pentose phosphate pathway in Staphylococcus capitis QN1
Subsystem of AGORA 1.03 Staphylococcus capitis QN1, a genome-scale metabolic model of Staphylococcus capitis QN1. It holds 24 reactions and 22 genes.

reaction | equation | compartment | EC | gene rule | PMID
Deoxyribokinase | ATP + 2-deoxy-D-ribose -> 2-deoxy-D-ribose 5-phosphate(2-) + ADP + H+ | cytosol | 2.7.1.15 | g.25284.CDS.1890 | -
2-Deoxy-D-ribose-5-phosphate acetaldehyde-lyase | 2-deoxy-D-ribose 5-phosphate(2-) <-> acetaldehyde + Glyceraldehyde 3-phosphate | cytosol | - | g.25284.CDS.1527 | -
Transaldolase | Glyceraldehyde 3-phosphate + Sedoheptulose 7-phosphate <-> D-Erythrose 4-phosphate + D-Fructose 6-phosphate | cytosol | 2.2.1.2 | 1189311.3.peg.521 | -
Sedoheptulose 1,7-bisphosphate D-glyceraldehyde-3-phosphate-lyase | Sedoheptulose 1,7-bisphosphate <-> Dihydroxyacetone phosphate + D-Erythrose 4-phosphate | cytosol | 4.1.2, 4.1.2.13 | ((g.25284.CDS.1335)) or ((g.25284.CDS.1005)) | -
Transketolase | D-Erythrose 4-phosphate + D-xylulose 5-phosphate(2-) <-> D-Fructose 6-phosphate + Glyceraldehyde 3-phosphate | cytosol | 2.2.1.1 | 1189311.3.peg.111 | -
Transketolase | alpha-D-Ribose 5-phosphate + D-xylulose 5-phosphate(2-) <-> Glyceraldehyde 3-phosphate + Sedoheptulose 7-phosphate | cytosol | 2.2.1.1 | 1189311.3.peg.111 | -
ATPSedoheptulose 7-phosphate 1-phosphotransferase | ATP + Sedoheptulose 7-phosphate -> ADP + H+ + Sedoheptulose 1,7-bisphosphate | cytosol | 2.7.1, 2.7.1.11 | ((g.25284.CDS.372)) or ((g.25284.CDS.1540 or g.25284.CDS.1796)) | -
2-Deoxy-D-Ribose 1-Phosphate 1, 5-Phosphomutase Ec:5.4.2.7 | 2-Deoxy-D-ribose 1-phosphate <-> 2-deoxy-D-ribose 5-phosphate(2-) | cytosol | - | g.25284.CDS.1159 | -
beta-D-Glucose-6-phosphateNADP+ 1-oxoreductase | beta-D-glucose 6-phosphate + NADP+ <-> 6-phospho-D-glucono-1,5-lactone + H+ + NADPH | cytosol | 1.1.1.363, 1.1.1.49 | 1189311.3.peg.269 | -
Glucose 6-Phosphate Dehydrogenase | D-Glucose 6-phosphate + NADP+ <-> 6-phospho-D-glucono-1,5-lactone + H+ + NADPH | cytosol | 1.1.1.363, 1.1.1.49 | 1189311.3.peg.269 | -
6-Phosphogluconolactonase | 6-phospho-D-glucono-1,5-lactone + H2O -> 6-Phospho-D-gluconate + H+ | cytosol | 3.1.1.31 | 1189311.3.peg.1777 | -
Phosphogluconate Dehydrogenase | 6-Phospho-D-gluconate + NADP+ -> CO2 + NADPH + D-ribulose 5-phosphate(2-) | cytosol | 1.1.1.351, 1.1.1.44 | 1189311.3.peg.272 | -
Ribulose 5-Phosphate 3-Epimerase | D-ribulose 5-phosphate(2-) <-> D-xylulose 5-phosphate(2-) | cytosol | 5.1.3.1 | g.25284.CDS.2116 | -
Ribose-5-Phosphate Isomerase | alpha-D-Ribose 5-phosphate <-> D-ribulose 5-phosphate(2-) | cytosol | 5.3.1.6 | 1189311.3.peg.1468 | -
phosphogluconate dehydrogenase, NAD-dependent | 6-Phospho-D-gluconate + NAD+ -> CO2 + NADH + D-ribulose 5-phosphate(2-) | cytosol | - | g.25284.CDS.923 | -
gluconokinase | ATP + D-gluconate -> 6-Phospho-D-gluconate + ADP + H+ | cytosol | 2.7.1.12 | ((g.25284.CDS.1847)) or ((g.25284.CDS.1847)) | -
beta-D-Glucose:NAD+ 1-oxoreductase | beta D-glucose + NAD+ <-> Gluconolactone + H+ + NADH | cytosol | - | 1189311.3.peg.1557 | -
beta-D-Glucose:NADP+ 1-oxoreductase | beta D-glucose + NADP+ <-> Gluconolactone + H+ + NADPH | cytosol | - | 1189311.3.peg.1557 | -
Phosphopentomutase | alpha-D-Ribose 1-phosphate <-> alpha-D-Ribose 5-phosphate | cytosol | 5.4.2, 5.4.2.2, 5.4.2.7 | g.25284.CDS.1159 | -
Phosphoribosylpyrophosphate Synthetase | ATP + alpha-D-Ribose 5-phosphate <-> AMP + H+ + 5-Phospho-alpha-D-ribose 1-diphosphate | cytosol | 2.7.6.1 | g.25284.CDS.2297 | -
Ribokinase | ATP + D-ribose -> ADP + H+ + alpha-D-Ribose 5-phosphate | cytosol | 2.7.1.15 | g.25284.CDS.1890 | -
D-Ribulokinase | ATP + D-ribulose -> ADP + H+ + D-ribulose 5-phosphate(2-) | cytosol | - | ((g.25284.CDS.1276)) or ((g.25284.CDS.1003)) | -
L-ribulokinase (L-ribulose) | ATP + L-Ribulose -> ADP + H+ + L-Ribulose 5-phosphate | cytosol | 2.7.1.16 | g.25284.CDS.1276 | -
Xylulokinase | ATP + D-xylulose -> ADP + H+ + D-xylulose 5-phosphate(2-) | cytosol | 2.7.1.17 | g.25284.CDS.1054 | -

Genes: g.25284.CDS.1890, g.25284.CDS.1527, g.25284.CDS.1335, g.25284.CDS.1005, 1189311.3.peg.269, 1189311.3.peg.272, g.25284.CDS.923, g.25284.CDS.1847, 1189311.3.peg.1557, g.25284.CDS.372, g.25284.CDS.1540, g.25284.CDS.1796, 1189311.3.peg.1777, g.25284.CDS.1159, g.25284.CDS.2297, g.25284.CDS.1276, g.25284.CDS.1003, g.25284.CDS.2116, 1189311.3.peg.1468, 1189311.3.peg.521, 1189311.3.peg.111, g.25284.CDS.1054